One subsystem of Lactobacillus reuteri strain KLR2007 (Tjmoutinho/Lactobacillus), a genome-scale metabolic model of Limosilactobacillus reuteri: 11 reactions and 13 genes.
The model file names no subsystems; reactions are grouped by the subsystem or pathway that their identifiers have in BiGG, VMH, KEGG or MetaCyc, so a group may be only a fragment of its pathway.

reaction | equation | compartment | EC | gene rule | PMID
CDP-3,6-dideoxy-D-glucose 2-epimerase | CDPparatose <-> CDPtyvelose | cytosol | 5.1.3.10 | 1598_._298_._peg_._1389 or 1598_._298_._peg_._1390 or 1598_._298_._peg_._543 | -
N-Acetyl-D-glucosamine 1-phosphate 1,6-phosphomutase | N-Acetyl-D-glucosamine 6-phosphate <-> N-Acetyl-D-glucosamine1-phosphate | cytosol | 5.4.2.3 | 1598_._298_._peg_._1160 or 1598_._298_._peg_._1278 | -
UTP:N-acetyl-alpha-D-glucosamine-1-phosphate uridylyltransferase | UTP + N-Acetyl-D-glucosamine1-phosphate <-> PPi + UDP-N-acetylglucosamine | cytosol | 2.7.7.23 | 1598_._298_._peg_._615 and 1598_._298_._peg_._615 | -
UDP-N-acetyl-D-glucosamine 2-epimerase | H2O + UDP-N-acetylglucosamine -> UDP + N-Acetyl-D-mannosamine | cytosol | 3.2.1.183, 5.1.3.14 | 1598_._298_._peg_._1389 or 1598_._298_._peg_._1390 or 1598_._298_._peg_._543 | -
UDP-N-acetyl-D-glucosamine 4-epimerase | UDP-N-acetylglucosamine <-> UDP-N-acetyl-D-galactosamine | cytosol | 5.1.3.2, 5.1.3.7 | 1598_._298_._peg_._712 | -
UDP-N-acetyl-D-glucosamine 2-epimerase | UDP-N-acetylglucosamine <-> UDP-N-acetyl-D-mannosamine | cytosol | 5.1.3.14 | 1598_._298_._peg_._1389 or 1598_._298_._peg_._1390 or 1598_._298_._peg_._543 | -
Phosphoenolpyruvate:UDP-N-acetyl-D-glucosamine 1-carboxyvinyl-transferase | UDP-N-acetylglucosamine + Phosphoenolpyruvate <-> Phosphate + UDP-N-acetylglucosamine enolpyruvate | cytosol | 2.5.1.7 | 1598_._298_._peg_._1566 or 1598_._298_._peg_._1607 | -
UDP-N-acetylmuramate:NADP+ oxidoreductase | NADP + UDP-MurNAc <-> NADPH + H+ + UDP-N-acetylglucosamine enolpyruvate | cytosol | 1.1.1.158, 1.3.1.98 | 1598_._298_._peg_._1878 | -
Acetyl-CoA:D-glucosamine-1-phosphate N-acetyltransferase | Acetyl-CoA + D-Glucosamine1-phosphate -> CoA + H+ + N-Acetyl-D-glucosamine1-phosphate | cytosol | 2.3.1.157 | 1598_._298_._peg_._615 and 1598_._298_._peg_._615 | -
ATP:D-galacturonate 1-phosphotransferase | ATP + D-Galacturonate <-> ADP + H+ + D-Galacturonate 1-phosphate | cytosol | 2.7.1.44 | 1598_._298_._peg_._131 | -
D-Glucosamine 1-phosphate 1,6-phosphomutase | D-Glucosamine1-phosphate <-> D-Glucosamine phosphate | cytosol | 5.4.2.10 | 1598_._298_._peg_._1834 or 1598_._298_._peg_._1872 | -

Genes: 1598_._298_._peg_._1389, 1598_._298_._peg_._1390, 1598_._298_._peg_._543, 1598_._298_._peg_._712, 1598_._298_._peg_._1160, 1598_._298_._peg_._1278, 1598_._298_._peg_._1878, 1598_._298_._peg_._1566, 1598_._298_._peg_._1607, 1598_._298_._peg_._615, 1598_._298_._peg_._131, 1598_._298_._peg_._1834, 1598_._298_._peg_._1872

Subsystem: Amino sugar and nucleotide sugar metabolism